# Ubiquinone and other terpenoid-quinone biosynthesis - Streptococcus thermophilus JIM 8232
KEGG pathway stu00130
Organism: Streptococcus thermophilus JIM 8232 (Prokaryotes > Bacteria > Bacilli > Streptococcus)
The steps and any description are KEGG's general ones. This genome's genes are matched to them by orthology.
Only part of this genome's gene assignments is listed here.
Class: Metabolism > Metabolism of cofactors and vitamins

Ubiquinone (UQ), also called coenzyme Q, and plastoquinone (PQ) are electron carriers in oxidative phosphorylation and photosynthesis, respectively. The quinoid nucleus of ubiquinone is derived from the shikimate pathway; 4-hydroxybenzoate is directly formed from chorismate in bacteria, while it can be formed from either chorismate or tyrosine in yeast. The following biosynthesis of terpenoid moiety involves reactions of prenylation, decarboxylation, and three hydroxylations alternating with three methylations. The order of these reactions are somewhat different between bacteria and yeast. Phylloquinone (vitamin K1), menaquinone (vitamin K2), and tocopherol (vitamin E) are fat-soluble vitamins. Phylloquinone is a compound present in all photosynthetic plants serving as a cofactor for photosystem I-mediated electron transport. Menaquinone is an obligatory component of the electron-transfer pathway in bacteria.

## Reactions
* Phylloquinone => Phylloquinol. Phylloquinone + NADH + H+ <=> Phylloquinol + NAD+ (R03816, EC 1.6.5.2). Catalysed by NAD(P)H dehydrogenase (quinone): pig-9 (STH8232_0152).
* Menaquinone => Menaquinol. Menaquinone + H+ + NADH <=> Menaquinol + NAD+ (R02964, EC 1.6.5.2). Catalysed by NAD(P)H dehydrogenase (quinone): pig-9.
